Propanoate metabolism in an organism or community that the file does not name
Subsystem of 504_or_mb1_mdr_rdr_dp_mb2_lib_bz_fix (JorgeAEP/JorgeEspejel_MasterThesis), a genome-scale metabolic model of an organism or community that the file does not name. It holds 5 reactions and 3 genes.
The model file names no subsystems; reactions are grouped by the subsystem or pathway that their identifiers have in BiGG, VMH, KEGG or MetaCyc, so a group may be only a fragment of its pathway.

1. APAT_1
   ATP + Propionate (n-C3:0) <=> Diphosphate + Propionyladenylate  (cytosol)
   Genes: BJFLDI_03898

2. PACPT_1
   CoA + Propionyladenylate <=> AMP + Propanoyl-CoA  (cytosol)
   Genes: BJFLDI_03898

3. Propionyl-CoA carboxylase, EC 6.4.1.3
   ATP + Bicarbonate + Propanoyl-CoA => ADP + H+ + (S)-Methylmalonyl-CoA + Phosphate  (cytosol)
   Genes: BJFLDI_03518

4. PPNDH2
   FAD + Propanoyl-CoA <=> FADH2 + Propenoyl-CoA  (cytosol)
   Genes: BJFLDI_03731

5. (S)-Methylmalonate semialdehyde:NAD+ oxidoreductase (CoA-propanoylating), EC 1.2.1.27
   CoA + (S)-Methylmalonate semialdehyde + NAD+ => CO2 + NADH + Propanoyl-CoA  (cytosol)
   Genes: BJFLDI_03731

Genes: BJFLDI_03898, BJFLDI_03731, BJFLDI_03518